N-glycan metabolism in Homo sapiens
Subsystem of blankName (saracardoso/Metabolic_Models), a genome-scale metabolic model of Homo sapiens. It holds 84 reactions and 69 genes.

- dolichyl-phosphate-D-mannose + G00006 → dolichyl-phosphate + G10595 + H+ in the endoplasmic reticulum. MAR07274 (EC 2.4.1.258), encoded by ALG3. KEGG R06258; MetaNetX MNXR110092.
- dolichyl-phosphate + H2O → dolichol + Pi in the endoplasmic reticulum. MAR07261 (EC 2.4.1.256), encoded by ALG10. KEGG R04861; MetaNetX MNXR109172, MNXR97724. Closed in the default model.
- dolichol [endoplasmic reticulum] → dolichol [cytosol]. Dolichol Diffusion, Human (Uterus) (EC 3.6.1.43), no gene assigned. MetaNetX MNXR97704. Closed in the default model.
- CTP + dolichol → CDP + dolichyl-phosphate + H+ in the cytosol. MAR07263 (EC 2.7.1.108), encoded by DOLK. KEGG R01018; MetaNetX MNXR106791. Closed in the default model.
- dolichyl-phosphate + UDP-N-acetylglucosamine → N-acetyl-D-glucosaminyldiphosphodolichol + UMP in the cytosol. MAR07264 (EC 2.7.8.15), encoded by DPAGT1. KEGG R05969; MetaNetX MNXR106786.
- N-acetyl-D-glucosaminyldiphosphodolichol + UDP-N-acetylglucosamine → H+ + N,N-chitobiosyldiphosphodolichol + UDP in the cytosol. MAR07265 (EC 2.4.1.141), encoded by ALG13 or ALG14. KEGG R05970; MetaNetX MNXR100208.
- GDP-mannose + N,N-chitobiosyldiphosphodolichol → beta-D-mannosyldiacetylchitobiosyldiphosphodolichol + GDP + H+ in the cytosol. MAR07266 (EC 2.4.1.142), encoded by ALG1. KEGG R05972; MetaNetX MNXR108930.
- beta-D-mannosyldiacetylchitobiosyldiphosphodolichol + GDP-mannose → alpha-D-mannosyl-beta-D-mannosyl-diacetylchitobiosyldiphosphodolichol + GDP + H+ in the cytosol. MAR07267 (EC 2.4.1.132), encoded by ALG2. KEGG R05002; MetaNetX MNXR109280.
- alpha-D-mannosyl-beta-D-mannosyl-diacetylchitobiosyldiphosphodolichol + GDP-mannose → G00005 + GDP + H+ in the cytosol. MAR07268 (EC 2.4.1.257), encoded by ALG2. KEGG R06238; MetaNetX MNXR110084.
- G00005 + GDP-mannose → G10526 + GDP + H+ in the cytosol. MAR07269 (EC 2.4.1.131), encoded by ALG11. KEGG R06127; MetaNetX MNXR110030.
- G10526 + GDP-mannose → G00006 + GDP + H+ in the cytosol. MAR07270 (EC 2.4.1.131), encoded by ALG11. KEGG R06128; MetaNetX MNXR110031.
- dolichyl-phosphate + GDP-mannose → dolichyl-phosphate-D-mannose + GDP in the cytosol. MAR07271 (EC 2.4.1.83), encoded by (DPM1 and DPM2 and DPM3) or ALG12. KEGG R01009; MetaNetX MNXR106788.
- dolichyl-phosphate + UDP-glucose → UDP + dolichyl-D-glucosyl-phosphate in the cytosol. UDPglucose:Dolichyl-Phosphate Beta-D-Glucosyltransferase (Liver) (EC 2.4.1.117), encoded by ALG5. PMID 8280060. MetaNetX MNXR105050.
- dolichyl-D-glucosyl-phosphate [cytosol] → dolichyl-D-glucosyl-phosphate [endoplasmic reticulum]. Dolichyl Beta-D-Glucosyl Phosphate Flippase (Liver), no gene assigned. PMID 12137737. MetaNetX MNXR97697.
- dolichyl-D-glucosyl-phosphate + G00007 → dolichyl-phosphate + G10598 + H+ in the endoplasmic reticulum. MAR07279 (EC 2.4.1.267), encoded by ALG6. KEGG R06262; MetaNetX MNXR110096.
- dolichyl-phosphate + UDP-glucose → dolichyl-D-glucosyl-phosphate + UDP in the endoplasmic reticulum. MAR07278 (EC 2.4.1.117), encoded by ALG5. KEGG R01005; MetaNetX MNXR106784.
- dolichyl-D-glucosyl-phosphate + G10598 → dolichyl-phosphate + G10599 + H+ in the endoplasmic reticulum. MAR07280 (EC 2.4.1.265), encoded by ALG8. KEGG R06263; MetaNetX MNXR110097.
- dolichyl-D-glucosyl-phosphate + G10599 → (Glc)3 (GlcNAc)2 (Man)9 (PP-Dol)1 + dolichyl-phosphate + H+ in the endoplasmic reticulum. MAR07281 (EC 2.4.1.256), encoded by ALG10 or ALG10B or ALG8. KEGG R06264; MetaNetX MNXR110098.
- (Glc)3 (GlcNAc)2 (Man)9 (PP-Dol)1 + [protein]-L-asparagine → (alpha-D-Glucosyl)3-(alpha-D-mannosyl)8-beta-D-mannosyl-diacetylchitobiosyl-L-asparagine (protein) + dolichyl-diphosphate + H+ in the endoplasmic reticulum. MAR07285 (EC 2.4.99.18), encoded by (RPN2 and DAD1 and STT3A and RPN1 and DDOST) or (TUSC3 and RPN2 and DAD1 and STT3B and RPN1 and DDOST). MetaNetX MNXR97691.
- (alpha-D-Glucosyl)3-(alpha-D-mannosyl)8-beta-D-mannosyl-diacetylchitobiosyl-L-asparagine (protein) + H2O → (alpha-D-Glucosyl)2-(alpha-D-mannosyl)8-beta-D-mannosyl-diacetylchitobiosyl-L-asparagine (protein) + glucose in the endoplasmic reticulum. MAR07286 (EC 3.2.1.106), encoded by MOGS. MetaNetX MNXR101502.
- (alpha-D-Glucosyl)2-(alpha-D-mannosyl)8-beta-D-mannosyl-diacetylchitobiosyl-L-asparagine (protein) + H2O → (alpha-D-Glucosyl)-(alpha-D-mannosyl)8-beta-D-mannosyl-diacetylchitobiosyl-L-asparagine (protein) + glucose in the endoplasmic reticulum. MAR07287 (EC 3.2.1.84), encoded by GANAB. MetaNetX MNXR101506.
- (alpha-D-Glucosyl)-(alpha-D-mannosyl)8-beta-D-mannosyl-diacetylchitobiosyl-L-asparagine (protein) + H2O → glucosyl-(alpha-D-mannosyl)7-beta-D-mannosyl-diacetylchitobiosyl-L-asparagine, isoform C (protein) + mannose in the endoplasmic reticulum. MAR07288, no gene assigned. MetaNetX MNXR101381.
- glucosyl-(alpha-D-mannosyl)7-beta-D-mannosyl-diacetylchitobiosyl-L-asparagine, isoform C (protein) + H2O → glucosyl-(alpha-D-mannosyl)6-beta-D-mannosyl-diacetylchitobiosyl-L-asparagine (protein) + mannose in the endoplasmic reticulum. MAR07291 (EC 3.2.1.113), encoded by MAN1A1 or MAN1C1 or MAN1B1 or MAN1A2. MetaNetX MNXR101378.
- (alpha-D-Glucosyl)-(alpha-D-mannosyl)8-beta-D-mannosyl-diacetylchitobiosyl-L-asparagine (protein) + H2O → glucosyl-(alpha-D-mannosyl)7-beta-D-mannosyl-diacetylchitobiosyl-L-asparagine, isoform B (protein) + mannose in the endoplasmic reticulum. MAR07289 (EC 3.2.1.113), encoded by MAN1A1 or MAN1C1 or MAN1B1 or MAN1A2. MetaNetX MNXR101379. Closed in the default model.
- glucosyl-(alpha-D-mannosyl)7-beta-D-mannosyl-diacetylchitobiosyl-L-asparagine, isoform B (protein) + H2O → glucosyl-(alpha-D-mannosyl)6-beta-D-mannosyl-diacetylchitobiosyl-L-asparagine (protein) + mannose in the endoplasmic reticulum. MAR07292, no gene assigned. MetaNetX MNXR101380. Closed in the default model.
- (alpha-D-Glucosyl)-(alpha-D-mannosyl)8-beta-D-mannosyl-diacetylchitobiosyl-L-asparagine (protein) + H2O → (alpha-D-mannosyl)8-beta-D-mannosyl-diacetylchitobiosyl-L-asparagine (protein) + glucose in the endoplasmic reticulum. MAR07290, no gene assigned. MetaNetX MNXR101511. Closed in the default model.
- (alpha-D-mannosyl)8-beta-D-mannosyl-diacetylchitobiosyl-L-asparagine (protein) + H2O → (alpha-D-mannosyl)7-beta-D-mannosyl-diacetylchitobiosyl-L-asparagine, isoform B (protein) + mannose in the endoplasmic reticulum. MAR07293 (EC 3.2.1.113), encoded by MAN1A1 or MAN1C1 or MAN1B1 or MAN1A2. MetaNetX MNXR101652. Closed in the default model.
- dolichyl-diphosphate + H2O → dolichyl-phosphate + H+ + Pi in the endoplasmic reticulum. MAR08691, encoded by DOLPP1. KEGG R01004; MetaNetX MNXR106783.
- dolichyl-D-glucosyl-phosphate + H2O → dolichyl-phosphate + glucose + H+ in the endoplasmic reticulum. MAR08692, no gene assigned. MetaNetX MNXR97703. Closed in the default model.
- dolichyl-phosphate-D-mannose + G10595 → dolichyl-phosphate + G10596 + H+ in the endoplasmic reticulum. MAR07275 (EC 2.4.1.259), encoded by (DPM1 and DPM2 and DPM3) or ALG9. KEGG R06259; MetaNetX MNXR110093.
- dolichyl-phosphate-D-mannose + G10596 → dolichyl-phosphate + G10597 + H+ in the endoplasmic reticulum. MAR07276 (EC 2.4.1.260), encoded by ALG12 or ALG3. KEGG R06260; MetaNetX MNXR110094.
- dolichyl-phosphate-D-mannose + G10597 → dolichyl-phosphate + G00007 + H+ in the endoplasmic reticulum. MAR07277 (EC 2.4.1.261), encoded by ALG9. KEGG R06261; MetaNetX MNXR110095.
- (alpha-D-Glucosyl)3-(alpha-D-mannosyl)8-beta-D-mannosyl-diacetylchitobiosyl-L-asparagine (protein) + 4 H2O → (alpha-D-mannosyl)7-beta-D-mannosyl-diacetylchitobiosyl-L-asparagine, isoform A (protein) + 3 glucose + mannose in the Golgi apparatus. MAR07301, no gene assigned. MetaNetX MNXR97928. Closed in the default model.
- (alpha-D-mannosyl)7-beta-D-mannosyl-diacetylchitobiosyl-L-asparagine, isoform A (protein) + H2O → (alpha-D-mannosyl)6-beta-D-mannosyl-diacetylchitobiosyl-L-asparagine (protein) (A) + mannose in the Golgi apparatus. MAR07310 (EC 3.2.1.113), encoded by MAN1A1 or MAN1C1 or MAN1B1 or MAN1A2. MetaNetX MNXR101646. Closed in the default model.
- (alpha-D-mannosyl)6-beta-D-mannosyl-diacetylchitobiosyl-L-asparagine (protein) (A) + H2O → (alpha-D-mannosyl)5-beta-D-mannosyl-diacetylchitobiosyl-L-asparagine (protein) (C) + mannose in the Golgi apparatus. MAR07315 (EC 3.2.1.113), encoded by MAN1A1 or MAN1C1 or MAN1B1 or MAN1A2. MetaNetX MNXR101644. Closed in the default model.
- (alpha-D-mannosyl)5-beta-D-mannosyl-diacetylchitobiosyl-L-asparagine (protein) (C) + H2O → (alpha-D-mannosyl)4-beta-D-mannosyl-diacetylchitobiosyl-L-asparagine (protein) + mannose in the Golgi apparatus. MAR07320 (EC 3.2.1.113), encoded by MAN1A1 or MAN1C1 or MAN1B1 or MAN1A2. MetaNetX MNXR101638. Closed in the default model.
- (alpha-D-mannosyl)4-beta-D-mannosyl-diacetylchitobiosyl-L-asparagine (protein) + UDP-N-acetylglucosamine → H+ + nm4masn + UDP in the Golgi apparatus. MAR07323 (EC 2.4.1.101), encoded by MGAT1. MetaNetX MNXR101288.
- 2 H2O + nm4masn → 2 mannose + nm2masn in the Golgi apparatus. MAR07324 (EC 3.2.1.114), encoded by MAN2A1 or MAN2A2. MetaNetX MNXR101283.
- nm2masn + UDP-N-acetylglucosamine → H+ + n2m2masn + UDP in the Golgi apparatus. MAR07325 (EC 2.4.1.143), encoded by MGAT2. MetaNetX MNXR101310.
- n2m2masn + UDP-N-acetylglucosamine → H+ + n2m2nmasn + UDP in the Golgi apparatus. MAR07326 (EC 2.4.1.144), encoded by MGAT3. KEGG R05986; MetaNetX MNXR101293, MNXR109977.
- n2m2masn + UDP-N-acetylglucosamine → G00020 + H+ + UDP in the Golgi apparatus. MAR07327 (EC 2.4.1.145), encoded by MGAT4A or MGAT4B or MGAT4C. KEGG R05987; MetaNetX MNXR109978.
- G00020 + UDP-N-acetylglucosamine → G00021 + H+ + UDP in the Golgi apparatus. MAR07328 (EC 2.4.1.155), encoded by MGAT5. KEGG R05991; MetaNetX MNXR109982.
- G00021 + UDP-N-acetylglucosamine → G00022 + H+ + UDP in the Golgi apparatus. MAR07329 (EC 2.4.1.201), encoded by MGAT4C. PMID 10570912. KEGG R05992; MetaNetX MNXR109983.
- GDP-L-fucose + n2m2masn → fn2m2masn + GDP + H+ in the Golgi apparatus. MAR07332 (EC 2.4.1.68), encoded by FUT8. MetaNetX MNXR99085.
- fn2m2masn + 2 UDP-galactose → 2 H+ + l2fn2m2masn + 2 UDP in the Golgi apparatus. MAR07333 (EC 2.4.1.38), encoded by B4GALT1 or B4GALT2 or B4GALT5 or B4GALT3. MetaNetX MNXR99822.
- 2 CMP-N-acetylneuraminate + l2fn2m2masn → 2 CMP + 2 H+ + PA6 in the Golgi apparatus. MAR07334 (EC 2.4.99.1), encoded by ST6GAL1 or ST6GAL2. MetaNetX MNXR104148.
- n2m2masn + UDP-N-acetylglucosamine → H+ + n3m2masn + UDP in the Golgi apparatus. MAR08693 (EC 2.4.1.145), encoded by MGAT4A or MGAT4B or MGAT4C. MetaNetX MNXR101292.
- n3m2masn + UDP-N-acetylglucosamine → H+ + n4m2masn + UDP in the Golgi apparatus. MAR08694 (EC 2.4.1.155), encoded by MGAT5. MetaNetX MNXR101308.
- n4m2masn + UDP-N-acetylglucosamine → H+ + n5m2masn + UDP in the Golgi apparatus. MAR08695, no gene assigned. MetaNetX MNXR101304.
- (alpha-D-mannosyl)7-beta-D-mannosyl-diacetylchitobiosyl-L-asparagine, isoform A (protein) + H2O → (alpha-D-mannosyl)6-beta-D-mannosyl-diacetylchitobiosyl-L-asparagine (protein) (C) + mannose in the Golgi apparatus. MAR07313 (EC 3.2.1.113), encoded by MAN1A1 or MAN1C1 or MAN1B1 or MAN1A2. MetaNetX MNXR101649. Closed in the default model.
- (alpha-D-mannosyl)6-beta-D-mannosyl-diacetylchitobiosyl-L-asparagine (protein) (C) + H2O → (alpha-D-mannosyl)5-beta-D-mannosyl-diacetylchitobiosyl-L-asparagine (protein) (C) + mannose in the Golgi apparatus. MAR07319 (EC 3.2.1.113), encoded by MAN1A1 or MAN1C1 or MAN1B1 or MAN1A2. MetaNetX MNXR101645. Closed in the default model.
- (alpha-D-Glucosyl)2-(alpha-D-mannosyl)8-beta-D-mannosyl-diacetylchitobiosyl-L-asparagine (protein) + 3 H2O → (alpha-D-mannosyl)7-beta-D-mannosyl-diacetylchitobiosyl-L-asparagine, isoform A (protein) + 2 glucose + mannose in the Golgi apparatus. MAR07302, no gene assigned. MetaNetX MNXR97927. Closed in the default model.
- (alpha-D-Glucosyl)-(alpha-D-mannosyl)8-beta-D-mannosyl-diacetylchitobiosyl-L-asparagine (protein) + 2 H2O → (alpha-D-mannosyl)7-beta-D-mannosyl-diacetylchitobiosyl-L-asparagine, isoform A (protein) + glucose + mannose in the Golgi apparatus. MAR07303, no gene assigned. MetaNetX MNXR97926. Closed in the default model.
- glucosyl-(alpha-D-mannosyl)7-beta-D-mannosyl-diacetylchitobiosyl-L-asparagine, isoform C (protein) + 2 H2O → (alpha-D-mannosyl)6-beta-D-mannosyl-diacetylchitobiosyl-L-asparagine (protein) (C) + glucose + mannose in the Golgi apparatus. MAR07304, no gene assigned. MetaNetX MNXR97929. Closed in the default model.
- glucosyl-(alpha-D-mannosyl)7-beta-D-mannosyl-diacetylchitobiosyl-L-asparagine, isoform B (protein) + 2 H2O → (alpha-D-mannosyl)6-beta-D-mannosyl-diacetylchitobiosyl-L-asparagine (protein) (B2) + glucose + mannose in the Golgi apparatus. MAR07305, no gene assigned. MetaNetX MNXR97930. Closed in the default model.
- (alpha-D-mannosyl)6-beta-D-mannosyl-diacetylchitobiosyl-L-asparagine (protein) (B2) + H2O → (alpha-D-mannosyl)5-beta-D-mannosyl-diacetylchitobiosyl-L-asparagine (protein) (B1) + mannose in the Golgi apparatus. MAR07317 (EC 3.2.1.113), encoded by MAN1A1 or MAN1C1 or MAN1B1 or MAN1A2. MetaNetX MNXR101642. Closed in the default model.
- (alpha-D-mannosyl)5-beta-D-mannosyl-diacetylchitobiosyl-L-asparagine (protein) (B1) + H2O → (alpha-D-mannosyl)4-beta-D-mannosyl-diacetylchitobiosyl-L-asparagine (protein) + mannose in the Golgi apparatus. MAR07321 (EC 3.2.1.113), encoded by MAN1A1 or MAN1C1 or MAN1B1 or MAN1A2. MetaNetX MNXR101639.
- (alpha-D-mannosyl)6-beta-D-mannosyl-diacetylchitobiosyl-L-asparagine (protein) (B2) + H2O → (alpha-D-mannosyl)5-beta-D-mannosyl-diacetylchitobiosyl-L-asparagine (protein) (B2) + mannose in the Golgi apparatus. MAR07318 (EC 3.2.1.113), encoded by MAN1A1 or MAN1C1 or MAN1B1 or MAN1A2. MetaNetX MNXR101643. Closed in the default model.
- (alpha-D-mannosyl)5-beta-D-mannosyl-diacetylchitobiosyl-L-asparagine (protein) (B2) + H2O → (alpha-D-mannosyl)4-beta-D-mannosyl-diacetylchitobiosyl-L-asparagine (protein) + mannose in the Golgi apparatus. MAR07322 (EC 3.2.1.113), encoded by MAN1A1 or MAN1C1 or MAN1B1 or MAN1A2. MetaNetX MNXR101640. Closed in the default model.
- glucosyl-(alpha-D-mannosyl)6-beta-D-mannosyl-diacetylchitobiosyl-L-asparagine (protein) + 2 H2O → (alpha-D-mannosyl)5-beta-D-mannosyl-diacetylchitobiosyl-L-asparagine (protein) (B1) + glucose + mannose in the Golgi apparatus. MAR07306, no gene assigned. MetaNetX MNXR97931.
- (alpha-D-mannosyl)8-beta-D-mannosyl-diacetylchitobiosyl-L-asparagine (protein) + H2O → (alpha-D-mannosyl)7-beta-D-mannosyl-diacetylchitobiosyl-L-asparagine, isoform A (protein) + mannose in the Golgi apparatus. MAR07308 (EC 3.2.1.113), encoded by MAN1A1 or MAN1C1 or MAN1B1 or MAN1A2. MetaNetX MNXR101651. Closed in the default model.
- (alpha-D-mannosyl)8-beta-D-mannosyl-diacetylchitobiosyl-L-asparagine (protein) + H2O → (alpha-D-mannosyl)7-beta-D-mannosyl-diacetylchitobiosyl-L-asparagine, isoform C (protein) + mannose in the Golgi apparatus. MAR07309 (EC 3.2.1.113), encoded by MAN1A1 or MAN1C1 or MAN1B1 or MAN1A2. MetaNetX MNXR101653. Closed in the default model.
- (alpha-D-mannosyl)7-beta-D-mannosyl-diacetylchitobiosyl-L-asparagine, isoform C (protein) + H2O → (alpha-D-mannosyl)6-beta-D-mannosyl-diacetylchitobiosyl-L-asparagine (protein) (C) + mannose in the Golgi apparatus. MAR07314 (EC 3.2.1.113), encoded by MAN1A1 or MAN1C1 or MAN1B1 or MAN1A2. MetaNetX MNXR101650. Closed in the default model.
- (alpha-D-mannosyl)7-beta-D-mannosyl-diacetylchitobiosyl-L-asparagine, isoform B (protein) + H2O → (alpha-D-mannosyl)6-beta-D-mannosyl-diacetylchitobiosyl-L-asparagine (protein) (B1) + mannose in the Golgi apparatus. MAR07311 (EC 3.2.1.113), encoded by MAN1A1 or MAN1C1 or MAN1B1 or MAN1A2. MetaNetX MNXR101647. Closed in the default model.
- (alpha-D-mannosyl)6-beta-D-mannosyl-diacetylchitobiosyl-L-asparagine (protein) (B1) + H2O → (alpha-D-mannosyl)5-beta-D-mannosyl-diacetylchitobiosyl-L-asparagine (protein) (B1) + mannose in the Golgi apparatus. MAR07316 (EC 3.2.1.113), encoded by MAN1A1 or MAN1C1 or MAN1B1 or MAN1A2. MetaNetX MNXR101641. Closed in the default model.
- (alpha-D-mannosyl)7-beta-D-mannosyl-diacetylchitobiosyl-L-asparagine, isoform B (protein) + H2O → (alpha-D-mannosyl)6-beta-D-mannosyl-diacetylchitobiosyl-L-asparagine (protein) (B2) + mannose in the Golgi apparatus. MAR07312 (EC 3.2.1.113), encoded by MAN1A1 or MAN1C1 or MAN1B1 or MAN1A2. MetaNetX MNXR101648. Closed in the default model.
- H2O + PA6 → 6-deoxy-L-galactose + de-Fuc form of PA6 in the extracellular. MAR07580 (EC 3.2.1.51), encoded by FUCA2 or FUCA1. MetaNetX MNXR99684.
- H2O + PA6 → 6-deoxy-L-galactose + de-Fuc form of PA6 in the lysosome. MAR07582 (EC 3.2.1.51), encoded by FUCA2 or FUCA1. MetaNetX MNXR99684.
- de-Fuc form of PA6 + H2O → [protein]-L-asparagine + de-Fuc form of PA6 (wo peptide linkage) in the lysosome. MAR07574 (EC 3.5.1.26), encoded by AGA. MetaNetX MNXR100045.
- de-Fuc form of PA6 (wo peptide linkage) + H2O → de-Fuc, GlcNAc removed PA6 (wo peptide linkage) + N-acetylglucosamine in the lysosome. MAR07575 (EC 3.2.1.96), encoded by ENGASE. MetaNetX MNXR97919.
- de-Fuc, GlcNAc removed PA6 (wo peptide linkage) + 2 H2O → l2n2m2mn + 2 N-acetylneuraminate in the lysosome. MAR07576 (EC 3.4.16.5, 3.2.1.18, 3.2.1.23), encoded by CTSA or NEU2 or NEU3 or GLB1 or NEU4 or NEU1. MetaNetX MNXR104385.
- 2 H2O + l2n2m2mn → 2 galactose + n2m2mn in the lysosome. MAR07577 (EC 3.1.6.4, 3.2.1.18, 3.2.1.23, 3.4.16.5), encoded by CTSA and GALNS and GLB1 and NEU1. MetaNetX MNXR99944.
- 2 H2O + n2m2mn → (alpha-D-mannosyl)2-beta-D-mannosyl-N-acetylglucosamine + 2 N-acetylglucosamine in the lysosome. MAR07578 (EC 3.2.1.52), encoded by HEXB or HEXD or HEXA. MetaNetX MNXR95629.
- (alpha-D-mannosyl)2-beta-D-mannosyl-N-acetylglucosamine + 2 H2O → beta-1,4-mannose-N-acetylglucosamine + 2 mannose in the lysosome. MAR07428 (EC 3.2.1.24), encoded by MAN2B2 or MAN2B1 or MAN2C1. MetaNetX MNXR96148.
- beta-1,4-mannose-N-acetylglucosamine + H2O → mannose + N-acetylglucosamine in the lysosome. MAR07429 (EC 3.2.1.25), encoded by MANBA. MetaNetX MNXR96372.
- H2O + n2m2nmasn → [protein]-L-asparagine + n2m2nm in the lysosome. MAR07585 (EC 3.5.1.26), encoded by AGA. MetaNetX MNXR100043.
- H2O + n2m2nm → n2m2nmn + N-acetylglucosamine in the lysosome. MAR07586, encoded by ENGASE. MetaNetX MNXR97920.
- 3 H2O + n2m2nmn → (alpha-D-mannosyl)2-beta-D-mannosyl-N-acetylglucosamine + 3 N-acetylglucosamine in the lysosome. MAR07587 (EC 3.2.1.52), encoded by HEXB or HEXD or HEXA. MetaNetX MNXR95627.
- PPi + trans,trans,cis-geranyl-geranyl-pp ⇌ dimethylallyl-PP + farnesyl-PP in the cytosol. MAR01532 (EC 2.5.1.10), encoded by GGPS1 or FDPS. PMID 9741684, 9054372. MetaNetX MNXR103887.
- farnesyl-PP + isopentenyl-pPP → PPi + trans,trans,cis-geranyl-geranyl-pp in the cytosol. Farnesyltranstransferase (Trans, Trans, Cis-Geranylgeranyl Diphosphate-Generating) (EC 6.3.2.17), no gene assigned. MetaNetX MNXR99666. Closed in the default model.
- 16 isopentenyl-pPP + trans,trans,cis-geranyl-geranyl-pp → dehydrodolichol-diphosphate + 16 PPi in the cytosol. MAR07254 (EC 2.5.1.87), encoded by DHDDS. KEGG R05556; MetaNetX MNXR100138, MNXR109678.
- dehydrodolichol-diphosphate + H2O → dehydrodolichol-phosphate + H+ + Pi in the cytosol. MAR07258, no gene assigned. MetaNetX MNXR97229.
- dehydrodolichol-phosphate + H2O → dehydrodolichol + Pi in the cytosol. MAR07259, no gene assigned. MetaNetX MNXR97232.
- dehydrodolichol + H+ + NADPH → dolichol + NADP+ in the cytosol. MAR07260, no gene assigned. MetaNetX MNXR97235.

Genes: GGPS1, FDPS, DHDDS, ALG10, DOLK, DPAGT1, ALG13, ALG14, ALG1, ALG2, ALG11, DPM1, DPM2, DPM3, ALG12, ALG3, ALG9, ALG5, ALG6, ALG8, ALG10B, RPN2, DAD1, STT3A, RPN1, DDOST, TUSC3, STT3B, MOGS, GANAB, MAN1A1, MAN1C1, MAN1B1, MAN1A2, MGAT1, MAN2A1, MAN2A2, MGAT2, MGAT3, MGAT4A, MGAT4B, MGAT4C, MGAT5, FUT8, B4GALT1, B4GALT2, B4GALT5, B4GALT3, ST6GAL1, ST6GAL2, MAN2B2, MAN2B1, MAN2C1, MANBA, AGA, ENGASE, CTSA, NEU2, NEU3, GLB1, NEU4, NEU1, GALNS, HEXB, HEXD, HEXA, FUCA2, FUCA1, DOLPP1